A KEGG organism pathway
Organism: Leifsonia sp. ZF2019 (Prokaryotes > Bacteria > Actinomycetota > Leifsonia)
Genes are placed on KEGG's reference pathway by orthology. The organism may not use every step.
Only part of this genome's gene assignments is listed here.

## Reactions
  L-Selenocysteine => L-Alanine + Hydrogen selenide. L-Selenocysteine + Reduced acceptor <=> Hydrogen selenide + L-Alanine + Acceptor (R03599, EC 4.4.1.16). Catalysed by cysteine desulfurase / selenocysteine lyase: sufS (IT072_08855).
  L-Selenocysteine => L-Selenocystathionine. O-Phosphorylhomoserine + L-Selenocysteine <=> L-Selenocystathionine + Orthophosphate (R04944, EC 2.5.1.48). Catalysed by cystathionine gamma-synthase: IT072_04675.
  Selenohomocysteine => L-Selenomethionine. Selenohomocysteine + 5-Methyltetrahydropteroyltri-L-glutamate <=> L-Selenomethionine + Tetrahydropteroyltri-L-glutamate (R09365, EC 2.1.1.14). Catalysed by 5-methyltetrahydropteroyltriglutamate--homocysteine methyltransferase: metE (IT072_12820).
  L-Selenomethionine => Selenomethionyl-tRNA(Met). ATP + L-Selenomethionine + tRNA(Met) <=> AMP + Diphosphate + Selenomethionyl-tRNA(Met) (R04773, EC 6.1.1.10). Catalysed by methionyl-tRNA synthetase: IT072_14245.
  L-Selenocysteine => L-Selenocystathionine. O-Succinyl-L-homoserine + L-Selenocysteine <=> L-Selenocystathionine + Succinate (R04946, EC 2.5.1.48). Catalysed by cystathionine gamma-synthase: IT072_04675.
  Selenite => Hydrogen selenide. Hydrogen selenide + 3 NADP+ + 3 H2O <=> Selenite + 3 NADPH + 5 H+ (R03596, EC 1.8.1.9). Catalysed by thioredoxin reductase (NADPH): trxB (IT072_20510).
  Methylselenic acid => Methaneselenol. 2 NADPH + 2 H+ + Methylselenic acid <=> 2 NADP+ + 2 H2O + Methaneselenol (R09372, EC 1.8.1.9). Catalysed by thioredoxin reductase (NADPH): trxB.

This pathway is Selenocompound metabolism - Leifsonia sp. ZF2019.
KEGG pathway leiz00450
Class: Metabolism > Metabolism of other amino acids
